AGORA2 Enterococcus faecium UAA1025: Glycine, serine, alanine, and threonine metabolism
Organism: Enterococcus faecium UAA1025
8 reactions and 9 genes.

1. aspartate-semialdehyde dehydrogenase, EC 1.2.1.11
   L-Aspartate 4-semialdehyde + Nicotinamide adenine dinucleotide phosphate + hydrogenphosphate <-> 4-Phospho-L-aspartate + proton + Nicotinamide adenine dinucleotide phosphate - reduced  (cytosol)
   Genes: 1158551.3.746_2.peg

2. aspartate kinase, EC 2.7.2.4
   L-aspartate + ATP <-> 4-Phospho-L-aspartate + ADP  (cytosol)
   Genes: 1158551.3.747.peg

3. glycine cleavage complex, EC 2.1.2.10
   S-Aminomethyldihydrolipoylprotein + 5,6,7,8-Tetrahydrofolate -> Dihydrolipolprotein + 5,10-Methylenetetrahydrofolate + Ammonium  (cytosol)
   Genes: unknown gene and U9Y_RS11940

4. glycine-cleavage complex, EC 1.8.1.4
   Dihydrolipolprotein + Nicotinamide adenine dinucleotide -> proton + Lipoylprotein + Nicotinamide adenine dinucleotide - reduced  (cytosol)
   Genes: (U9Y_RS11940 and unknown genes and U9Y_RS11940 and unknown gene)

5. Glycine Hydroxymethyltransferase, Reversible, EC 2.1.2.1
   L-serine + 5,6,7,8-Tetrahydrofolate <-> Glycine + Water + 5,10-Methylenetetrahydrofolate  (cytosol)
   Genes: 1158551.3.2700.peg

6. glycine C-acetyltransferase, EC 2.3.1.29
   Acetyl-CoA + Glycine <-> L-2-amino-3-oxobutanoic acid + Coenzyme A  (cytosol)
   Genes: 1158551.3.1625_4.peg

7. 3-Phospho-D-glycerateNAD+ 2-oxidoreductase, EC 1.1.1.95
   3-Phospho-D-glycerate + Nicotinamide adenine dinucleotide <-> 3-phosphonatooxypyruvate(3-) + proton + Nicotinamide adenine dinucleotide - reduced  (cytosol)
   Genes: 1158551.3.2477.peg or 1158551.3.2741.peg or 1158551.3.2742.peg

8. L-threonine dehydrogenase, EC 1.1.1.103
   Nicotinamide adenine dinucleotide + L-threonine -> L-2-amino-3-oxobutanoic acid + proton + Nicotinamide adenine dinucleotide - reduced  (cytosol)
   Genes: 1158551.3.1624.peg